Riboflavin metabolism in Gardnerella vaginalis
Subsystem of 2702.94 (emmamglass/bacterialvaginosis_interactions), a genome-scale metabolic model of Gardnerella vaginalis. It holds 5 reactions and 3 genes.
The model file names no subsystems; reactions are grouped by the subsystem or pathway that their identifiers have in BiGG, VMH, KEGG or MetaCyc, so a group may be only a fragment of its pathway.
Gene identifiers with a prefix, such as erm:EYR00_04730, appear to be sequence matches in KEGG and can belong to other species.

reaction | equation | compartment | EC | gene rule | PMID
rxn31834_c: 5-amino-6-(5-phosphoribitylamino)uracil phosphatase | 5-Amino-6--5-phosphoribitylaminouracil + H2O => 4--1-D-Ribitylamino-5-aminouracil + Phosphate | cytosol | 3.1.3.-, 3.1.3.104 | erm:EYR00_04730 | -
rxn00121_c: FAD nucleotidohydrolase | FAD + H2O => FMN + AMP + 2 H+ | cytosol | 3.6.1.18, 3.6.1.9 | - | -
rxn32424_c: ATP:riboflavin 5'-phosphotransferase | Riboflavin + ATP <=> ADP + FMN | cytosol | 2.7.1.26 | sbr:SY1_23010 or blo:BL1619 | -
rxn33129_c: ATP:FMN adenylyltransferase | ATP + FMN => FAD + PPi | cytosol | 2.7.7.2 | sbr:SY1_23010 or blo:BL1619 | -
rxn38689_c: Fmn Hydrolase | H2O + FMN => Phosphate + H+ + Riboflavin | cytosol | 3.1.3.-, 3.1.3.102, 3.1.3.2 | erm:EYR00_04730 | -

Genes: sbr:SY1_23010, blo:BL1619, erm:EYR00_04730